Cardiolipin Biosynthesis CL(a-13:0/i-14:0/24:0/a-25:0) (SMP0498242)

Organism: Mus musculus
Category: Metabolite Pathway / Metabolic

Description:
Cardiolipin (CL) is an important component of the inner mitochondrial membrane where it constitutes about 20% of the total lipid composition. It is essential for the optimal function of numerous enzymes that are involved in mitochondrial energy metabolism (Wikipedia). Cardiolipin biosynthesis occurs mainly in the mitochondria, but there also exists an alternative synthesis route for CDP-diacylglycerol that takes place in the endoplasmic reticulum. This second route may supplement this pathway. All membrane-localized enzymes are coloured dark green in the image. First, dihydroxyacetone phosphate (or glycerone phosphate) from glycolysis is used by the cytosolic enzyme glycerol-3-phosphate dehydrogenase [NAD(+)] to synthesize sn-glycerol 3-phosphate. Second, the mitochondrial outer membrane enzyme glycerol-3-phosphate acyltransferase esterifies an acyl-group to the sn-1 position of sn-glycerol 3-phosphate to form 1-acyl-sn-glycerol 3-phosphate (lysophosphatidic acid or LPA). Third, the enzyme 1-acyl-sn-glycerol-3-phosphate acyltransferase converts LPA into phosphatidic acid (PA or 1,2-diacyl-sn-glycerol 3-phosphate) by esterifying an acyl-group to the sn-2 position of the glycerol backbone. PA is then transferred to the inner mitochondrial membrane to continue cardiolipin synthesis. Fourth, magnesium-dependent phosphatidate cytidylyltransferase catalyzes the conversion of PA into CDP-diacylglycerol. Fifth, CDP-diacylglycerol--glycerol-3-phosphate 3-phosphatidyltransferase synthesizes phosphatidylglycerophosphate (PGP). Sixth, phosphatidylglycerophosphatase and protein-tyrosine phosphatase dephosphorylates PGP to form phosphatidylglycerol (PG). Last, cardiolipin synthase catalyzes the synthesis of cardiolipin by transferring a phosphatidyl group from a second CDP-diacylglycerol to PG. It requires a divalent metal cation cofactor.

Reactions among these elements:
1. Dihydroxyacetone phosphate + NADH => Glycerol 3-phosphate + NAD; enzyme: Glycerol-3-phosphate dehydrogenase [NAD(+)], cytoplasmic (Gpd1)
2. Anteisotridecanoyl-CoA + Glycerol 3-phosphate => Coenzyme A + LysoPA(a-13:0/0:0); enzyme: Glycerol-3-phosphate acyltransferase
3. LysoPA(a-13:0/0:0) + Isotetradecanoyl-CoA => PA(a-13:0/i-14:0) + Coenzyme A; enzyme: 1-Acyl-sn-glycerol-3-phosphate acyltransferase epsilon
4. Cytidine triphosphate + PA(a-13:0/i-14:0) => Pyrophosphate + CDP-DG(a-13:0/i-14:0); enzyme: Phosphatidate cytidylyltransferase 2
5. CDP-DG(a-13:0/i-14:0) + Glycerol 3-phosphate => PGP(a-13:0/i-14:0) + Cytidine monophosphate; enzyme: CDP-diacylglycerol--glycerol-3-phosphate 3-phosphatidyltransferase, mitochondrial

Proteins:
Glycerol-3-phosphate dehydrogenase [NAD(+)], cytoplasmic (Gpd1, P13707); Glycerol-3-phosphate dehydrogenase [NAD(+)], cytoplasmic (Gpd1, Q5DTS5); 1-Acyl-sn-glycerol-3-phosphate acyltransferase epsilon (Agpat5, Q9D1E8); 1-acyl-sn-glycerol-3-phosphate acyltransferase epsilon (Agpat5, Q8CGN6); Phosphatidate cytidylyltransferase 2 (Cds2, Q99L43); Phosphatidate cytidylyltransferase 2 (Cds2, Q6NSU1); CDP-diacylglycerol--glycerol-3-phosphate 3-phosphatidyltransferase, mitochondrial (Pgs1, Q8BHF7); CDP-diacylglycerol--glycerol-3-phosphate 3-phosphatidyltransferase, mitochondrial (Pgs1, Q8R4R7); Phosphatidylglycerophosphatase and protein-tyrosine phosphatase 1 (Ptpmt1, Q66GT5); Phosphatidylglycerophosphatase and protein-tyrosine phosphatase 1 (Ptpmt1, Q9D622); Glycerol-3-phosphate acyltransferase; Cardiolipin synthase

Genes in the diagram:
Gpam, Crls1

Metabolites:
Anteisotridecanoyl-CoA; CDP-DG(a-13:0/i-14:0); Coenzyme A; Cytidine monophosphate; Cytidine triphosphate; Dihydroxyacetone phosphate; Glycerol 3-phosphate; Hydrogen Ion; Isotetradecanoyl-CoA; LysoPA(a-13:0/0:0); NAD; NADH; PA(a-13:0/i-14:0); PG(16:0/16:0); PGP(a-13:0/i-14:0); Phosphate; Pyrophosphate; Water

References:
PMID 3027100, PMID 3755721, PMID 3015943, PMID 1721057, PMID 16682971, PMID 16141072